# Degradation of flavonoids - Arthrobacter sp. 24S4-2
KEGG pathway artz00946
Organism: Arthrobacter sp. 24S4-2 (Prokaryotes > Bacteria > Actinomycetota > Arthrobacter)
Genes are placed on KEGG's reference pathway by orthology. The organism may not use every step.
Only part of this genome's gene assignments is listed here.
Class: Metabolism > Biosynthesis of other secondary metabolites

Flavonoids are polyphenolic compounds with the C6-C3-C6 skeleton structure. Natural flavonoids, including their O-glycoside and C-glycoside forms, are synthesized as plant secondary metabolites and thus ubiquitously found in foods of plant origin. Because of the potential health benefits of dietary flavonoids, there has been much interest in characterizing the involvement of gut microbiome and identifying key metabolites and their interactions. For example, equol metabolized from soy products is known to have estrogenic activity.

Reactions
Daidzin => Daidzein. Daidzin + H2O <=> Daidzein + beta-D-Glucose (R13051, EC 3.2.1.21). Catalysed by beta-glucosidase: FCN77_02355; beta-glucosidase: FCN77_19025.
Genistin => Genistein. Genistin + H2O <=> Genistein + beta-D-Glucose (R13052, EC 3.2.1.21). Catalysed by beta-glucosidase: FCN77_02355; beta-glucosidase: FCN77_19025.
Isoquercitrin => Quercetin. Isoquercitrin + H2O <=> Quercetin + beta-D-Glucose (R13065, EC 3.2.1.21). Catalysed by beta-glucosidase: FCN77_02355; beta-glucosidase: FCN77_19025.
Naringenin 7-O-beta-D-glucoside => Naringenin. Naringenin 7-O-beta-D-glucoside + H2O <=> Naringenin + beta-D-Glucose (R13081, EC 3.2.1.21). Catalysed by beta-glucosidase: FCN77_02355; beta-glucosidase: FCN77_19025.
